Biosynthesis of nucleotide sugars - Brachyistius frenatus (kelp perch)
KEGG pathway bfre01250
Organism: Brachyistius frenatus (kelp perch) (Eukaryotes > Animals > Fishes > other Teleostei)
Genes are placed on KEGG's reference pathway by orthology. The organism may not use every step.
Class: Pathway map

## CMP-Neu5Ac/Neu5Gc biosynthesis, animals, UDP-GlcNAc => CMP-Neu5Ac => CMP-Neu5Gc (module M00955, complete in this genome)
1) UDP-N-acetyl-alpha-D-glucosamine => N-Acetyl-D-mannosamine. UDP-N-acetyl-alpha-D-glucosamine + H2O <=> N-Acetyl-D-mannosamine + UDP (R00414, EC 3.2.1.183). Catalysed by bifunctional UDP-N-acetylglucosamine 2-epimerase / N-acetylmannosamine kinase: gne (138615126).
2) N-Acetyl-D-mannosamine => N-Acetyl-D-mannosamine 6-phosphate. ATP + N-Acetyl-D-mannosamine <=> ADP + N-Acetyl-D-mannosamine 6-phosphate (R02705, EC 2.7.1.60). Catalysed by bifunctional UDP-N-acetylglucosamine 2-epimerase / N-acetylmannosamine kinase: gne.
3) N-Acetyl-D-mannosamine 6-phosphate => N-Acetylneuraminate 9-phosphate. Reaction R04435. No gene is listed for this step.
4) N-Acetylneuraminate 9-phosphate => N-Acetylneuraminate. N-Acetylneuraminate 9-phosphate + H2O <=> N-Acetylneuraminate + Orthophosphate (R01805, EC 3.1.3.29). Catalysed by N-acylneuraminate-9-phosphatase: nanp (138615987).
5) N-Acetylneuraminate <=> CMP-N-acetylneuraminate. CTP + N-Acetylneuraminate <=> Diphosphate + CMP-N-acetylneuraminate (R01117, EC 2.7.7.43). Catalysed by N-acylneuraminate/3-deoxy-D-glycero-D-galacto-nononate cytidylyltransferase: cmasa (138630442).
6) CMP-N-acetylneuraminate <=> CMP-N-glycoloylneuraminate. CMP-N-acetylneuraminate + 2 Ferrocytochrome b5 + Oxygen + 2 H+ <=> CMP-N-glycoloylneuraminate + 2 Ferricytochrome b5 + H2O (R01115, EC 1.14.18.2). Catalysed by CMP-N-acetylneuraminate monooxygenase: cmah (138629474).

## UDP-GlcNAc biosynthesis, eukaryotes, Fru-6P => UDP-GlcNAc (module M00892, complete in this genome)
1) D-Fructose 6-phosphate => D-Glucosamine 6-phosphate. L-Glutamine + D-Fructose 6-phosphate <=> L-Glutamate + D-Glucosamine 6-phosphate (R00768, EC 2.6.1.16). Catalysed by glutamine---fructose-6-phosphate transaminase (isomerizing): 138621639, gfpt2 (138633647).
2) D-Glucosamine 6-phosphate => N-Acetyl-D-glucosamine 6-phosphate. Acetyl-CoA + D-Glucosamine 6-phosphate <=> CoA + N-Acetyl-D-glucosamine 6-phosphate (R02058, EC 2.3.1.4). Catalysed by glucosamine-phosphate N-acetyltransferase: gnpnat1 (138616325).
3) N-Acetyl-D-glucosamine 6-phosphate <=> N-Acetyl-alpha-D-glucosamine 1-phosphate (R08193, EC 5.4.2.3). Catalysed by phosphoacetylglucosamine mutase: pgm3 (138630200).
4) N-Acetyl-alpha-D-glucosamine 1-phosphate => UDP-N-acetyl-alpha-D-glucosamine. UTP + N-Acetyl-alpha-D-glucosamine 1-phosphate <=> Diphosphate + UDP-N-acetyl-alpha-D-glucosamine (R00416, EC 2.7.7.23). Catalysed by UDP-N-acetylglucosamine/UDP-N-acetylgalactosamine diphosphorylase: uap1 (138618813), uap1l1 (138632050).

## UDP-Glc biosynthesis, Glc => UDP-Glc (module M00549, complete in this genome)
1) alpha-D-Glucose => alpha-D-Glucose 6-phosphate. ATP + alpha-D-Glucose <=> ADP + alpha-D-Glucose 6-phosphate (R01786, EC 2.7.1.1, 2.7.1.2). Catalysed by hexokinase: 138615699, hkdc1 (138618145), 138618150, hk2 (138622680), 138635534; glucokinase: gck (138626301).
2) alpha-D-Glucose 6-phosphate => D-Glucose 1-phosphate. D-Glucose 1-phosphate <=> alpha-D-Glucose 6-phosphate (R00959, EC 5.4.2.2). Catalysed by phosphoglucomutase: pgm1 (138624518), 138633298; phosphoglucomutase / phosphopentomutase: pgm2 (138620334).
3) D-Glucose 1-phosphate => UDP-glucose. UTP + D-Glucose 1-phosphate <=> Diphosphate + UDP-glucose (R00289, EC 2.7.7.9). Catalysed by UTP--glucose-1-phosphate uridylyltransferase: ugp2b (138634395), 138636700.

## GDP-Man biosynthesis, Man => GDP-Man (module M01015, complete in this genome)
1) D-Mannose => D-Mannose 6-phosphate. ATP + D-Mannose <=> ADP + D-Mannose 6-phosphate (R01326, EC 2.7.1.1). Catalysed by hexokinase: 138615699, hkdc1, 138618150, hk2, 138635534.
2) D-Mannose 6-phosphate <=> D-Mannose 1-phosphate (R01818, EC 5.4.2.8). Catalysed by phosphomannomutase: 138622476, pmm2 (138629918).
3) D-Mannose 1-phosphate => GDP-mannose. GTP + D-Mannose 1-phosphate <=> Diphosphate + GDP-mannose (R00885, EC 2.7.7.13). Catalysed by mannose-1-phosphate guanylyltransferase: gmppaa (138620961), gmppb (138629179).

## UDP-Gal biosynthesis, Gal => UDP-Gal (module M00554, complete in this genome)
1) alpha-D-Galactose => alpha-D-Galactose 1-phosphate. ATP + alpha-D-Galactose <=> ADP + alpha-D-Galactose 1-phosphate (R01092, EC 2.7.1.6). Catalysed by galactokinase: galk1 (138635128).
2) alpha-D-Galactose 1-phosphate => UDP-alpha-D-galactose. UDP-glucose + alpha-D-Galactose 1-phosphate <=> D-Glucose 1-phosphate + UDP-alpha-D-galactose (R00955, EC 2.7.7.12). Catalysed by UDPglucose--hexose-1-phosphate uridylyltransferase: galt (138624476).

## GDP-L-Fuc biosynthesis, GDP-Man => GDP-L-Fuc (module M01016, complete in this genome)
1) GDP-mannose => GDP-4-dehydro-6-deoxy-D-mannose. GDP-mannose <=> GDP-4-dehydro-6-deoxy-D-mannose + H2O (R00888, EC 4.2.1.47). Catalysed by GDPmannose 4,6-dehydratase: gmds (138631695).
2) GDP-4-dehydro-6-deoxy-D-mannose => GDP-L-fucose. GDP-L-fucose + NADP+ <=> GDP-4-dehydro-6-deoxy-D-mannose + NADPH + H+ (R05692, EC 1.1.1.271). Catalysed by GDP-L-fucose synthase: 138631696.

## UDP-Xyl/L-Ara biosynthesis, UDP-Glc => UDP-Xyl => UDP-L-Ala (module M00997, partly present)
1) UDP-glucose => UDP-glucuronate. UDP-glucose + H2O + 2 NAD+ <=> UDP-glucuronate + 2 NADH + 2 H+ (R00286, EC 1.1.1.22). Catalysed by UDPglucose 6-dehydrogenase: ugdh (138620379).
2) UDP-glucuronate => UDP-D-xylose. UDP-glucuronate <=> UDP-D-xylose + CO2 (R01384, EC 4.1.1.35). Catalysed by UDP-glucuronate decarboxylase: uxs1 (138626125).
3) UDP-D-xylose <=> UDP-L-arabinose. Reaction R01473. No gene is listed for this step.

## UDP-GlcA biosynthesis, myo-inositol => GlcA => UDP-GlcA (module M00994, partly present)
1) myo-Inositol => D-Glucuronate. myo-Inositol + Oxygen <=> D-Glucuronate + H2O (R01184, EC 1.13.99.1). Catalysed by inositol oxygenase: miox (138628224).
2) D-Glucuronate => D-Glucuronate 1-phosphate. ATP + D-Glucuronate <=> ADP + D-Glucuronate 1-phosphate (R01476, EC 2.7.1.43). Catalysed by glucuronokinase: gkup (138634504).
3) D-Glucuronate 1-phosphate => UDP-glucuronate. Reaction R01381. No gene is listed for this step.

## Further reactions
- dTDP-glucose => dTDP-4-oxo-6-deoxy-D-glucose. dTDP-glucose <=> dTDP-4-oxo-6-deoxy-D-glucose + H2O (R06513, EC 4.2.1.46). Catalysed by dTDP-glucose 4,6-dehydratase: 138628674.
- D-Fructose 6-phosphate <=> D-Mannose 6-phosphate. D-Mannose 6-phosphate <=> D-Fructose 6-phosphate (R00772, EC 5.3.1.8). Catalysed by mannose-6-phosphate isomerase: mpi (138619138).
- N-Acetyl-alpha-D-galactosamine 1-phosphate => UDP-N-acetyl-D-galactosamine. UTP + N-Acetyl-alpha-D-galactosamine 1-phosphate <=> Diphosphate + UDP-N-acetyl-D-galactosamine (R10183, EC 2.7.7.83). Catalysed by UDP-N-acetylglucosamine/UDP-N-acetylgalactosamine diphosphorylase: uap1, uap1l1.
- 3-Deoxy-D-glycero-D-galacto-non-2-ulopyranosonate => CMP-3-deoxy-D-glycero-D-galacto-non-2-ulopyranosonate. CTP + 3-Deoxy-D-glycero-D-galacto-non-2-ulopyranosonate <=> Diphosphate + CMP-3-deoxy-D-glycero-D-galacto-non-2-ulopyranosonate (R11441, EC 2.7.7.92). Catalysed by N-acylneuraminate/3-deoxy-D-glycero-D-galacto-nononate cytidylyltransferase: cmasa.
- N-Acetyl-D-glucosamine => N-Acetyl-D-glucosamine 6-phosphate. ATP + N-Acetyl-D-glucosamine <=> ADP + N-Acetyl-D-glucosamine 6-phosphate (R01201, EC 2.7.1.59). Catalysed by N-acetylglucosamine kinase: nagk (138635185).
- UDP-glucose <=> UDP-alpha-D-galactose (R00291, EC 5.1.3.2). Catalysed by UDP-glucose 4-epimerase: gale (138633443).
- L-Fucose 1-phosphate => GDP-L-fucose. GTP + L-Fucose 1-phosphate <=> Diphosphate + GDP-L-fucose (R01951, EC 2.7.7.30). Catalysed by fucose-1-phosphate guanylyltransferase: fpgt (138618930).
- alpha-D-Glucose 6-phosphate <=> D-Fructose 6-phosphate (R13199, EC 5.3.1.9). Catalysed by glucose-6-phosphate isomerase: gpib (138616222), 138631751.
- D-Fructose => D-Fructose 6-phosphate. ATP + D-Fructose <=> ADP + D-Fructose 6-phosphate (R00760, EC 2.7.1.1). Catalysed by hexokinase: 138615699, hkdc1, 138618150, hk2, 138635534.
- D-Glucosamine => D-Glucosamine 6-phosphate. ATP + D-Glucosamine <=> ADP + D-Glucosamine 6-phosphate (R01961, EC 2.7.1.1). Catalysed by hexokinase: 138615699, hkdc1, 138618150, hk2, 138635534.
- N-Acetyl-D-galactosamine => N-Acetyl-alpha-D-galactosamine 1-phosphate. N-Acetyl-D-galactosamine + ATP <=> N-Acetyl-alpha-D-galactosamine 1-phosphate + ADP (R08967, EC 2.7.1.157). Catalysed by N-acetylgalactosamine kinase: galk2 (138626492).

## Modules complete in this genome
- UDP-Glc biosynthesis, Glc => UDP-Glc (M00549)
- UDP-Gal biosynthesis, Gal => UDP-Gal (M00554)
- UDP-GlcNAc biosynthesis, eukaryotes, Fru-6P => UDP-GlcNAc (M00892)
- CMP-Neu5Ac/Neu5Gc biosynthesis, animals, UDP-GlcNAc => CMP-Neu5Ac => CMP-Neu5Gc (M00955)
- GDP-L-Fuc biosynthesis, GDP-Man => GDP-L-Fuc (M01016)
- UDP-GlcNAc biosynthesis, GlcNAc => UDP-GlcNAc (M01003)
- GDP-Man biosynthesis, Man => GDP-Man (M01015)
- GDP-Man biosynthesis, Fru-6P => GDP-Man (M01000)
